One subsystem of bin16.fa_assembly.RAST.mdl (vicru93/Community-scale-metabolic-modelling-in-AD), a genome-scale metabolic model of an organism or community that the file does not name: 51 reactions and 67 genes.
The model file names no subsystems; reactions are grouped by the subsystem or pathway that their identifiers have in BiGG, VMH, KEGG or MetaCyc, so a group may be only a fragment of its pathway.

- H2O [cytosol] + ATP [cytosol] + L-methionine R-oxide [extracellular space] -> ADP [cytosol] + Phosphate [cytosol] + H+ [cytosol] + L-methionine R-oxide [cytosol]. L-methionine R-oxide transport via ABC system, encoded by bin16.fa_assembly.RAST.CDS.358_mRNA and bin16.fa_assembly.RAST.CDS.357 and bin16.fa_assembly.RAST.CDS.357_mRNA and bin16.fa_assembly.RAST.CDS.358. MetaNetX MNXR101487.
- H2O [cytosol] + ATP [cytosol] + Pb [cytosol] -> ADP [cytosol] + Phosphate [cytosol] + H+ [cytosol] + Pb [extracellular space]. Lead (Pb+2) ABC transporter, encoded by bin16.fa_assembly.RAST.CDS.1060 and bin16.fa_assembly.RAST.CDS.1018 and bin16.fa_assembly.RAST.CDS.1422 and bin16.fa_assembly.RAST.CDS.1382. MetaNetX MNXR136339.
- H2O [cytosol] + ATP [cytosol] + L-alanylglycine [extracellular space] -> ADP [cytosol] + Phosphate [cytosol] + H+ [cytosol] + L-alanylglycine [cytosol]. oligopeptide-transporting ATPase (EC 3.6.3.23), encoded by bin16.fa_assembly.RAST.CDS.719_mRNA and bin16.fa_assembly.RAST.CDS.717 and bin16.fa_assembly.RAST.CDS.717_mRNA and bin16.fa_assembly.RAST.CDS.380 and bin16.fa_assembly.RAST.CDS.371_mRNA and bin16.fa_assembly.RAST.CDS.371 and bin16.fa_assembly.RAST.CDS.719 and bin16.fa_assembly.RAST.CDS.380_mRNA. MetaNetX MNXR97475.
- H2O [cytosol] + ATP [cytosol] + ala-L-Thr-L [extracellular space] -> ADP [cytosol] + Phosphate [cytosol] + H+ [cytosol] + ala-L-Thr-L [cytosol]. Dipeptide transport via ABC system (ala-thr) (EC 3.A.1.5.-), encoded by bin16.fa_assembly.RAST.CDS.719_mRNA and bin16.fa_assembly.RAST.CDS.717 and bin16.fa_assembly.RAST.CDS.717_mRNA and bin16.fa_assembly.RAST.CDS.380 and bin16.fa_assembly.RAST.CDS.371_mRNA and bin16.fa_assembly.RAST.CDS.371 and bin16.fa_assembly.RAST.CDS.719 and bin16.fa_assembly.RAST.CDS.380_mRNA. MetaNetX MNXR97478.
- PPi [cytosol] + H+ [cytosol] -> PPi [extracellular space] + H+ [extracellular space]. phosphate ABC transporter permease protein, encoded by bin16.fa_assembly.RAST.CDS.677 and bin16.fa_assembly.RAST.CDS.677_mRNA. MetaNetX MNXR136581.
- H2O [cytosol] + ATP [cytosol] + ala-L-glu-L [extracellular space] -> ADP [cytosol] + Phosphate [cytosol] + H+ [cytosol] + ala-L-glu-L [cytosol]. Dipeptide transport via ABC system (ala-glu) (EC 3.A.1.5.-), encoded by bin16.fa_assembly.RAST.CDS.719_mRNA and bin16.fa_assembly.RAST.CDS.717 and bin16.fa_assembly.RAST.CDS.717_mRNA and bin16.fa_assembly.RAST.CDS.380 and bin16.fa_assembly.RAST.CDS.371_mRNA and bin16.fa_assembly.RAST.CDS.371 and bin16.fa_assembly.RAST.CDS.719 and bin16.fa_assembly.RAST.CDS.380_mRNA. MetaNetX MNXR97474.
- H2O [cytosol] + ATP [cytosol] + Cd2+ [cytosol] -> ADP [cytosol] + Phosphate [cytosol] + H+ [cytosol] + Cd2+ [extracellular space]. Cadmium-translocating P-type ATPase (EC 3.6.3.3, 3.6.3.46), encoded by bin16.fa_assembly.RAST.CDS.1060 and bin16.fa_assembly.RAST.CDS.1018 and bin16.fa_assembly.RAST.CDS.1422 and bin16.fa_assembly.RAST.CDS.1382. MetaNetX MNXR96495.
- H2O [cytosol] + ATP [cytosol] + Cu2+ [extracellular space] -> ADP [cytosol] + Phosphate [cytosol] + Cu2+ [cytosol] + H+ [cytosol]. Copper transport via ABC system, encoded by bin16.fa_assembly.RAST.CDS.1060 and bin16.fa_assembly.RAST.CDS.1018 and bin16.fa_assembly.RAST.CDS.1422 and bin16.fa_assembly.RAST.CDS.1382. MetaNetX MNXR96952.
- H2O [cytosol] + ATP [cytosol] + Gly-Met [extracellular space] -> ADP [cytosol] + Phosphate [cytosol] + H+ [cytosol] + Gly-Met [cytosol]. oligopeptide-transporting ATPase (EC 3.6.3.23), encoded by bin16.fa_assembly.RAST.CDS.719_mRNA and bin16.fa_assembly.RAST.CDS.717 and bin16.fa_assembly.RAST.CDS.717_mRNA and bin16.fa_assembly.RAST.CDS.380 and bin16.fa_assembly.RAST.CDS.371_mRNA and bin16.fa_assembly.RAST.CDS.371 and bin16.fa_assembly.RAST.CDS.719 and bin16.fa_assembly.RAST.CDS.380_mRNA. MetaNetX MNXR97469.
- H2O [cytosol] + ATP [cytosol] + Phosphate [extracellular space] -> ADP [cytosol] + 2 Phosphate [cytosol] + H+ [cytosol]. phosphate-transporting ATPase (EC 7.3.2.1, 3.6.3.27), encoded by (bin16.fa_assembly.RAST.CDS.124_mRNA and bin16.fa_assembly.RAST.CDS.124 and bin16.fa_assembly.RAST.CDS.127 and bin16.fa_assembly.RAST.CDS.125 and bin16.fa_assembly.RAST.CDS.125_mRNA and bin16.fa_assembly.RAST.CDS.127_mRNA) or (bin16.fa_assembly.RAST.CDS.1 and bin16.fa_assembly.RAST.CDS.1429 and bin16.fa_assembly.RAST.CDS.333 and bin16.fa_assembly.RAST.CDS.1429_mRNA and bin16.fa_assembly.RAST.CDS.333_mRNA and bin16.fa_assembly.RAST.CDS.1_mRNA). MetaNetX MNXR102870.
- H2O [cytosol] + ATP [cytosol] + L-Methionine [extracellular space] -> ADP [cytosol] + Phosphate [cytosol] + L-Methionine [cytosol] + H+ [cytosol]. nonpolar-amino-acid-transporting ATPase (EC 3.6.3.22), encoded by bin16.fa_assembly.RAST.CDS.358_mRNA and bin16.fa_assembly.RAST.CDS.357 and bin16.fa_assembly.RAST.CDS.359 and bin16.fa_assembly.RAST.CDS.358 and bin16.fa_assembly.RAST.CDS.357_mRNA. MetaNetX MNXR101489.
- H2O [cytosol] + ATP [cytosol] + Zn2+ [extracellular space] -> ADP [cytosol] + Phosphate [cytosol] + Zn2+ [cytosol] + H+ [cytosol]. zinc transport via ABC system (EC 3.A.1.15.-, 7.2.2.s), encoded by bin16.fa_assembly.RAST.CDS.1842 and bin16.fa_assembly.RAST.CDS.1842_mRNA. Rhea 29796; MetaNetX MNXR105281.
- Zn2+ [extracellular space] + H+ [extracellular space] <-> Zn2+ [cytosol] + H+ [cytosol]. Zn2+:proton symport, encoded by bin16.fa_assembly.RAST.CDS.425_mRNA and bin16.fa_assembly.RAST.CDS.425.
- H2O [cytosol] + ATP [cytosol] + ala-L-asp-L [extracellular space] -> ADP [cytosol] + Phosphate [cytosol] + H+ [cytosol] + ala-L-asp-L [cytosol]. oligopeptide-transporting ATPase (EC 3.6.3.23), encoded by bin16.fa_assembly.RAST.CDS.719_mRNA and bin16.fa_assembly.RAST.CDS.717 and bin16.fa_assembly.RAST.CDS.717_mRNA and bin16.fa_assembly.RAST.CDS.380 and bin16.fa_assembly.RAST.CDS.371_mRNA and bin16.fa_assembly.RAST.CDS.371 and bin16.fa_assembly.RAST.CDS.719 and bin16.fa_assembly.RAST.CDS.380_mRNA. MetaNetX MNXR97467.
- H2O [cytosol] + ATP [cytosol] + Gly-Phe [extracellular space] -> ADP [cytosol] + Phosphate [cytosol] + H+ [cytosol] + Gly-Phe [cytosol]. Gly-Phe ABC transporters (EC 3.A.1.5.-), encoded by bin16.fa_assembly.RAST.CDS.719_mRNA and bin16.fa_assembly.RAST.CDS.717 and bin16.fa_assembly.RAST.CDS.717_mRNA and bin16.fa_assembly.RAST.CDS.380 and bin16.fa_assembly.RAST.CDS.371_mRNA and bin16.fa_assembly.RAST.CDS.371 and bin16.fa_assembly.RAST.CDS.719 and bin16.fa_assembly.RAST.CDS.380_mRNA. MetaNetX MNXR137160.
- H2O [cytosol] + ATP [cytosol] + Spermidine [extracellular space] -> ADP [cytosol] + Phosphate [cytosol] + H+ [cytosol] + Spermidine [cytosol]. spermidine transport via ABC system (EC 3.6.3.31), encoded by bin16.fa_assembly.RAST.CDS.790_mRNA and bin16.fa_assembly.RAST.CDS.790. MetaNetX MNXR104494.
- H2O [cytosol] + ATP [cytosol] + Gly-Cys [extracellular space] -> ADP [cytosol] + Phosphate [cytosol] + H+ [cytosol] + Gly-Cys [cytosol]. Gly-Cys ABC transporters (EC 3.A.1.5.-), encoded by bin16.fa_assembly.RAST.CDS.1525 and bin16.fa_assembly.RAST.CDS.719_mRNA and bin16.fa_assembly.RAST.CDS.717 and bin16.fa_assembly.RAST.CDS.721 and bin16.fa_assembly.RAST.CDS.720 and bin16.fa_assembly.RAST.CDS.717_mRNA and bin16.fa_assembly.RAST.CDS.380 and bin16.fa_assembly.RAST.CDS.1002 and bin16.fa_assembly.RAST.CDS.371_mRNA and bin16.fa_assembly.RAST.CDS.371 and bin16.fa_assembly.RAST.CDS.719 and bin16.fa_assembly.RAST.CDS.380_mRNA. MetaNetX MNXR137158.
- H2O [cytosol] + ATP [cytosol] + Gly-Gln [extracellular space] -> ADP [cytosol] + Phosphate [cytosol] + H+ [cytosol] + Gly-Gln [cytosol]. oligopeptide-transporting ATPase (EC 3.6.3.23), encoded by bin16.fa_assembly.RAST.CDS.719_mRNA and bin16.fa_assembly.RAST.CDS.717 and bin16.fa_assembly.RAST.CDS.717_mRNA and bin16.fa_assembly.RAST.CDS.380 and bin16.fa_assembly.RAST.CDS.371_mRNA and bin16.fa_assembly.RAST.CDS.371 and bin16.fa_assembly.RAST.CDS.719 and bin16.fa_assembly.RAST.CDS.380_mRNA. MetaNetX MNXR97480.
- H+ [extracellular space] + Riboflavin [extracellular space] <-> H+ [cytosol] + Riboflavin [cytosol]. riboflavin transport in via proton symport, encoded by bin16.fa_assembly.RAST.CDS.19 and bin16.fa_assembly.RAST.CDS.19_mRNA. MetaNetX MNXR104030.
- H2O [cytosol] + ATP [cytosol] + Amylotriose [extracellular space] -> ADP [cytosol] + Phosphate [cytosol] + H+ [cytosol] + Amylotriose [cytosol]. ATP phosphohydrolase (disaccharide-importing) (EC 3.6.3.18), encoded by bin16.fa_assembly.RAST.CDS.1326 and bin16.fa_assembly.RAST.CDS.1326_mRNA. MetaNetX MNXR142139, MNXR138570.
- H2O [cytosol] + ATP [cytosol] + Vitamin B12r [extracellular space] -> ADP [cytosol] + Phosphate [cytosol] + H+ [cytosol] + Vitamin B12r [cytosol]. ATP phosphohydrolase (vitamin B12-importing) (EC 3.6.3.33), encoded by bin16.fa_assembly.RAST.CDS.748_mRNA and bin16.fa_assembly.RAST.CDS.456_mRNA and bin16.fa_assembly.RAST.CDS.748 and bin16.fa_assembly.RAST.CDS.456. MetaNetX MNXR96474.
- H2O [cytosol] + ATP [cytosol] + Thyminose [extracellular space] -> ADP [cytosol] + Phosphate [cytosol] + H+ [cytosol] + Thyminose [cytosol]. monosaccharide-transporting ATPase (EC 3.6.3.17), encoded by bin16.fa_assembly.RAST.CDS.1205 and bin16.fa_assembly.RAST.CDS.1205_mRNA. MetaNetX MNXR138253.
- H2O [cytosol] + ATP [cytosol] + Gly-Tyr [extracellular space] -> ADP [cytosol] + Phosphate [cytosol] + H+ [cytosol] + Gly-Tyr [cytosol]. Gly-Try ABC transporters (EC 3.A.1.5.-), encoded by bin16.fa_assembly.RAST.CDS.719_mRNA and bin16.fa_assembly.RAST.CDS.717 and bin16.fa_assembly.RAST.CDS.717_mRNA and bin16.fa_assembly.RAST.CDS.380 and bin16.fa_assembly.RAST.CDS.371_mRNA and bin16.fa_assembly.RAST.CDS.371 and bin16.fa_assembly.RAST.CDS.719 and bin16.fa_assembly.RAST.CDS.380_mRNA. MetaNetX MNXR137161.
- H2O [cytosol] + ATP [cytosol] + L-Methionine S-oxide [extracellular space] -> ADP [cytosol] + Phosphate [cytosol] + H+ [cytosol] + L-Methionine S-oxide [cytosol]. L-methionine S-oxide transport via ABC system, encoded by bin16.fa_assembly.RAST.CDS.358_mRNA and bin16.fa_assembly.RAST.CDS.357 and bin16.fa_assembly.RAST.CDS.357_mRNA and bin16.fa_assembly.RAST.CDS.358. MetaNetX MNXR101482.
- H2O [cytosol] + ATP [cytosol] + Ala-Leu [extracellular space] -> ADP [cytosol] + Phosphate [cytosol] + H+ [cytosol] + Ala-Leu [cytosol]. oligopeptide-transporting ATPase (EC 3.6.3.23), encoded by bin16.fa_assembly.RAST.CDS.719_mRNA and bin16.fa_assembly.RAST.CDS.717 and bin16.fa_assembly.RAST.CDS.717_mRNA and bin16.fa_assembly.RAST.CDS.380 and bin16.fa_assembly.RAST.CDS.371_mRNA and bin16.fa_assembly.RAST.CDS.371 and bin16.fa_assembly.RAST.CDS.719 and bin16.fa_assembly.RAST.CDS.380_mRNA. MetaNetX MNXR97477.
- H2O [cytosol] + ATP [cytosol] + gly-asp-L [extracellular space] -> ADP [cytosol] + Phosphate [cytosol] + H+ [cytosol] + gly-asp-L [cytosol]. oligopeptide-transporting ATPase (EC 3.6.3.23), encoded by bin16.fa_assembly.RAST.CDS.719_mRNA and bin16.fa_assembly.RAST.CDS.717 and bin16.fa_assembly.RAST.CDS.717_mRNA and bin16.fa_assembly.RAST.CDS.380 and bin16.fa_assembly.RAST.CDS.371_mRNA and bin16.fa_assembly.RAST.CDS.371 and bin16.fa_assembly.RAST.CDS.719 and bin16.fa_assembly.RAST.CDS.380_mRNA. MetaNetX MNXR97471.
- H2O [cytosol] + ATP [cytosol] + gly-pro-L [extracellular space] -> ADP [cytosol] + Phosphate [cytosol] + H+ [cytosol] + gly-pro-L [cytosol]. Dipeptide transport via ABC system (gly-pro-L) (EC 3.A.1.5.-), encoded by bin16.fa_assembly.RAST.CDS.719_mRNA and bin16.fa_assembly.RAST.CDS.717 and bin16.fa_assembly.RAST.CDS.717_mRNA and bin16.fa_assembly.RAST.CDS.380 and bin16.fa_assembly.RAST.CDS.371_mRNA and bin16.fa_assembly.RAST.CDS.371 and bin16.fa_assembly.RAST.CDS.719 and bin16.fa_assembly.RAST.CDS.380_mRNA. MetaNetX MNXR97472.
- H2O [cytosol] + ATP [cytosol] + Gly-Leu [extracellular space] -> ADP [cytosol] + Phosphate [cytosol] + H+ [cytosol] + Gly-Leu [cytosol]. Gly-Leu ABC transporters (EC 3.A.1.5.-), encoded by bin16.fa_assembly.RAST.CDS.719_mRNA and bin16.fa_assembly.RAST.CDS.717 and bin16.fa_assembly.RAST.CDS.717_mRNA and bin16.fa_assembly.RAST.CDS.380 and bin16.fa_assembly.RAST.CDS.371_mRNA and bin16.fa_assembly.RAST.CDS.371 and bin16.fa_assembly.RAST.CDS.719 and bin16.fa_assembly.RAST.CDS.380_mRNA. MetaNetX MNXR137159.
- H2O [cytosol] + ATP [cytosol] + BIOT [extracellular space] -> ADP [cytosol] + Phosphate [cytosol] + H+ [cytosol] + BIOT [cytosol]. Biotin ABC transporter, encoded by bin16.fa_assembly.RAST.CDS.685 and bin16.fa_assembly.RAST.CDS.685_mRNA. MetaNetX MNXR134811.
- H2O [cytosol] + ATP [cytosol] + Vitamin B12 [extracellular space] -> ADP [cytosol] + Phosphate [cytosol] + H+ [cytosol] + Vitamin B12 [cytosol]. Vitamin ABC transport, encoded by bin16.fa_assembly.RAST.CDS.748_mRNA and bin16.fa_assembly.RAST.CDS.456_mRNA and bin16.fa_assembly.RAST.CDS.748 and bin16.fa_assembly.RAST.CDS.456. MetaNetX MNXR125940.
- H2O [cytosol] + ATP [cytosol] + gly-glu-L [extracellular space] -> ADP [cytosol] + Phosphate [cytosol] + H+ [cytosol] + gly-glu-L [cytosol]. Dipeptide transport via ABC system (gly-glu), encoded by bin16.fa_assembly.RAST.CDS.719_mRNA and bin16.fa_assembly.RAST.CDS.717 and bin16.fa_assembly.RAST.CDS.717_mRNA and bin16.fa_assembly.RAST.CDS.380 and bin16.fa_assembly.RAST.CDS.371_mRNA and bin16.fa_assembly.RAST.CDS.371 and bin16.fa_assembly.RAST.CDS.719 and bin16.fa_assembly.RAST.CDS.380_mRNA. MetaNetX MNXR97468.
- H2O [cytosol] + ATP [cytosol] + Ala-Gln [extracellular space] -> ADP [cytosol] + Phosphate [cytosol] + H+ [cytosol] + Ala-Gln [cytosol]. oligopeptide-transporting ATPase (EC 3.6.3.23), encoded by bin16.fa_assembly.RAST.CDS.719_mRNA and bin16.fa_assembly.RAST.CDS.717 and bin16.fa_assembly.RAST.CDS.717_mRNA and bin16.fa_assembly.RAST.CDS.380 and bin16.fa_assembly.RAST.CDS.371_mRNA and bin16.fa_assembly.RAST.CDS.371 and bin16.fa_assembly.RAST.CDS.719 and bin16.fa_assembly.RAST.CDS.380_mRNA. MetaNetX MNXR97473.
- H2O [cytosol] + ATP [cytosol] + met-L-ala-L [extracellular space] -> ADP [cytosol] + Phosphate [cytosol] + H+ [cytosol] + met-L-ala-L [cytosol]. Dipeptide transport via ABC system (met-ala) (EC 3.A.1.5.-), encoded by bin16.fa_assembly.RAST.CDS.719_mRNA and bin16.fa_assembly.RAST.CDS.717 and bin16.fa_assembly.RAST.CDS.717_mRNA and bin16.fa_assembly.RAST.CDS.380 and bin16.fa_assembly.RAST.CDS.371_mRNA and bin16.fa_assembly.RAST.CDS.371 and bin16.fa_assembly.RAST.CDS.719 and bin16.fa_assembly.RAST.CDS.380_mRNA. MetaNetX MNXR97470.
- H2O [cytosol] + ATP [cytosol] + gly-asn-L [extracellular space] -> ADP [cytosol] + Phosphate [cytosol] + H+ [cytosol] + gly-asn-L [cytosol]. Dipeptide transport via ABC system (gly-asn) (EC 3.A.1.5.-), encoded by bin16.fa_assembly.RAST.CDS.719_mRNA and bin16.fa_assembly.RAST.CDS.717 and bin16.fa_assembly.RAST.CDS.717_mRNA and bin16.fa_assembly.RAST.CDS.380 and bin16.fa_assembly.RAST.CDS.371_mRNA and bin16.fa_assembly.RAST.CDS.371 and bin16.fa_assembly.RAST.CDS.719 and bin16.fa_assembly.RAST.CDS.380_mRNA. MetaNetX MNXR97479.
- H2O [cytosol] + ATP [cytosol] + Ala-His [extracellular space] -> ADP [cytosol] + Phosphate [cytosol] + H+ [cytosol] + Ala-His [cytosol]. oligopeptide-transporting ATPase (EC 3.6.3.23), encoded by bin16.fa_assembly.RAST.CDS.719_mRNA and bin16.fa_assembly.RAST.CDS.717 and bin16.fa_assembly.RAST.CDS.717_mRNA and bin16.fa_assembly.RAST.CDS.380 and bin16.fa_assembly.RAST.CDS.371_mRNA and bin16.fa_assembly.RAST.CDS.371 and bin16.fa_assembly.RAST.CDS.719 and bin16.fa_assembly.RAST.CDS.380_mRNA. MetaNetX MNXR142137.
- MTTL [extracellular space] <-> MTTL [cytosol]. Methanethiol Transport, no gene assigned. MetaNetX MNXR96663.
- H+ [extracellular space] + Tetrathionate [extracellular space] <-> H+ [cytosol] + Tetrathionate [cytosol]. Tetrathionate transport in via proton symport, no gene assigned. MetaNetX MNXR135015.
- n-Butanol [cytosol] <-> n-Butanol [extracellular space]. TrnRxn_cpd03662, no gene assigned.
- H+ [extracellular space] + D-Lactate [extracellular space] <-> H+ [cytosol] + D-Lactate [cytosol]. D-lactate transport via proton symport (periplasm), no gene assigned. MetaNetX MNXR97838.
- H+ [extracellular space] + 4-Hydroxybenzoate [extracellular space] -> 4-Hydroxybenzoate [cytosol] + H+ [cytosol]. 4-Hydroxybenzoate transport via proton symport, no gene assigned. MetaNetX MNXR105109.
- AMP [extracellular space] + H+ [extracellular space] -> AMP [cytosol] + H+ [cytosol]. AMP transport in/out via proton symport, no gene assigned. MetaNetX MNXR95831.
- H+ [extracellular space] + Palmitate [extracellular space] -> H+ [cytosol] + Palmitate [cytosol]. Hexadecanoate transport via proton symport, no gene assigned. MetaNetX MNXR100583.
- H+ [extracellular space] + Chorismate [extracellular space] -> H+ [cytosol] + Chorismate [cytosol]. chorismate transport in/out via proton symport, no gene assigned. MetaNetX MNXR96710.
- Mn2+ [extracellular space] + H+ [extracellular space] -> Mn2+ [cytosol] + H+ [cytosol]. manganese transport in via proton symport (EC 2.A.55.-.-), no gene assigned. MetaNetX MNXR101681.
- H+ [extracellular space] + L-Tyrosine [extracellular space] -> H+ [cytosol] + L-Tyrosine [cytosol]. TYRt6 (EC 2.A.3.1.-), no gene assigned. MetaNetX MNXR105003.
- Ca2+ [extracellular space] + H+ [extracellular space] + Citrate [extracellular space] -> Ca2+ [cytosol] + H+ [cytosol] + Citrate [cytosol]. citrate-Ca2+:H+ symporter, no gene assigned. MetaNetX MNXR96744.
- H+ [extracellular space] + Folate [extracellular space] -> H+ [cytosol] + Folate [cytosol]. folate transport via proton simport, no gene assigned. MetaNetX MNXR99612.
- H2O [cytosol] + ATP [cytosol] + D-Ribose [extracellular space] -> ADP [cytosol] + Phosphate [cytosol] + H+ [cytosol] + D-Ribose [cytosol]. monosaccharide-transporting ATPase (EC 3.6.3.17), encoded by bin16.fa_assembly.RAST.CDS.1164_mRNA and bin16.fa_assembly.RAST.CDS.1205 and bin16.fa_assembly.RAST.CDS.82 and bin16.fa_assembly.RAST.CDS.1164 and bin16.fa_assembly.RAST.CDS.84 and bin16.fa_assembly.RAST.CDS.1205_mRNA and bin16.fa_assembly.RAST.CDS.84_mRNA and bin16.fa_assembly.RAST.CDS.82_mRNA. MetaNetX MNXR104034.
- H2O [cytosol] + ATP [cytosol] + D-Ribose [cytosol] -> ADP [cytosol] + Phosphate [cytosol] + H+ [cytosol] + D-Ribose [extracellular space]. D-ribose transport out via ABC system (EC 3.A.1.2.-), encoded by bin16.fa_assembly.RAST.CDS.1205 and bin16.fa_assembly.RAST.CDS.1205_mRNA. MetaNetX MNXR104035.
- 0.5 O2 [cytosol] + 4 H+ [cytosol] + cytochrome-cbb-red [cytosol] -> H2O [cytosol] + 2 H+ [extracellular space] + cytochrome-cbb-ox [cytosol]. cytochrome oxidase cbb3 (Ubiquinol-8: 2 protons), encoded by bin16.fa_assembly.RAST.CDS.174 and bin16.fa_assembly.RAST.CDS.175_mRNA and bin16.fa_assembly.RAST.CDS.176 and bin16.fa_assembly.RAST.CDS.176_mRNA and bin16.fa_assembly.RAST.CDS.177_mRNA and bin16.fa_assembly.RAST.CDS.177 and bin16.fa_assembly.RAST.CDS.175 and bin16.fa_assembly.RAST.CDS.174_mRNA. MetaNetX MNXR137932.
- Ubiquinol-8 [cytosol] + cytochrome-cbb-ox [cytosol] -> 2 H+ [extracellular space] + Ubiquinone-8 [cytosol] + cytochrome-cbb-red [cytosol]. cytochrome oxidase cbb3 (Ubiquinol-8: 2 protons), encoded by bin16.fa_assembly.RAST.CDS.174 and bin16.fa_assembly.RAST.CDS.175_mRNA and bin16.fa_assembly.RAST.CDS.176 and bin16.fa_assembly.RAST.CDS.176_mRNA and bin16.fa_assembly.RAST.CDS.177_mRNA and bin16.fa_assembly.RAST.CDS.177 and bin16.fa_assembly.RAST.CDS.175 and bin16.fa_assembly.RAST.CDS.174_mRNA. MetaNetX MNXR137931.

Genes: bin16.fa_assembly.RAST.CDS.358_mRNA, bin16.fa_assembly.RAST.CDS.357, bin16.fa_assembly.RAST.CDS.357_mRNA, bin16.fa_assembly.RAST.CDS.358, bin16.fa_assembly.RAST.CDS.1060, bin16.fa_assembly.RAST.CDS.1018, bin16.fa_assembly.RAST.CDS.1422, bin16.fa_assembly.RAST.CDS.1382, bin16.fa_assembly.RAST.CDS.719_mRNA, bin16.fa_assembly.RAST.CDS.717, bin16.fa_assembly.RAST.CDS.717_mRNA, bin16.fa_assembly.RAST.CDS.380, bin16.fa_assembly.RAST.CDS.371_mRNA, bin16.fa_assembly.RAST.CDS.371, bin16.fa_assembly.RAST.CDS.719, bin16.fa_assembly.RAST.CDS.380_mRNA, bin16.fa_assembly.RAST.CDS.677, bin16.fa_assembly.RAST.CDS.677_mRNA, bin16.fa_assembly.RAST.CDS.124_mRNA, bin16.fa_assembly.RAST.CDS.124, bin16.fa_assembly.RAST.CDS.127, bin16.fa_assembly.RAST.CDS.125, bin16.fa_assembly.RAST.CDS.125_mRNA, bin16.fa_assembly.RAST.CDS.127_mRNA, bin16.fa_assembly.RAST.CDS.1, bin16.fa_assembly.RAST.CDS.1429, bin16.fa_assembly.RAST.CDS.333, bin16.fa_assembly.RAST.CDS.1429_mRNA, bin16.fa_assembly.RAST.CDS.333_mRNA, bin16.fa_assembly.RAST.CDS.1_mRNA, bin16.fa_assembly.RAST.CDS.359, bin16.fa_assembly.RAST.CDS.1842, bin16.fa_assembly.RAST.CDS.1842_mRNA, bin16.fa_assembly.RAST.CDS.790_mRNA, bin16.fa_assembly.RAST.CDS.790, bin16.fa_assembly.RAST.CDS.1525, bin16.fa_assembly.RAST.CDS.721, bin16.fa_assembly.RAST.CDS.720, bin16.fa_assembly.RAST.CDS.1002, bin16.fa_assembly.RAST.CDS.19, bin16.fa_assembly.RAST.CDS.19_mRNA, bin16.fa_assembly.RAST.CDS.1326, bin16.fa_assembly.RAST.CDS.1326_mRNA, bin16.fa_assembly.RAST.CDS.748_mRNA, bin16.fa_assembly.RAST.CDS.456_mRNA, bin16.fa_assembly.RAST.CDS.748, bin16.fa_assembly.RAST.CDS.456, bin16.fa_assembly.RAST.CDS.1205, bin16.fa_assembly.RAST.CDS.1205_mRNA, bin16.fa_assembly.RAST.CDS.1164_mRNA, bin16.fa_assembly.RAST.CDS.82, bin16.fa_assembly.RAST.CDS.1164, bin16.fa_assembly.RAST.CDS.84, bin16.fa_assembly.RAST.CDS.84_mRNA, bin16.fa_assembly.RAST.CDS.82_mRNA, bin16.fa_assembly.RAST.CDS.685, bin16.fa_assembly.RAST.CDS.685_mRNA, bin16.fa_assembly.RAST.CDS.174, bin16.fa_assembly.RAST.CDS.175_mRNA, bin16.fa_assembly.RAST.CDS.176, bin16.fa_assembly.RAST.CDS.176_mRNA, bin16.fa_assembly.RAST.CDS.177_mRNA, bin16.fa_assembly.RAST.CDS.177, bin16.fa_assembly.RAST.CDS.175, bin16.fa_assembly.RAST.CDS.174_mRNA, bin16.fa_assembly.RAST.CDS.425_mRNA, bin16.fa_assembly.RAST.CDS.425

Subsystem: Transport